Pathway: Novobiocin biosynthesis - Salmonella enterica subsp. enterica serovar Typhimurium ST4/74
KEGG pathway seb00401
Organism: Salmonella enterica subsp. enterica serovar Typhimurium ST4/74 (Prokaryotes > Bacteria > Enterobacteria > Salmonella)
Projected from a reference pathway through KEGG orthologs, so not all of it need apply to this organism.
Class: Metabolism > Biosynthesis of other secondary metabolites

Reactions:
  L-Tyrosine <=> 3-(4-Hydroxyphenyl)pyruvate. L-Tyrosine + 2-Oxoglutarate <=> 3-(4-Hydroxyphenyl)pyruvate + L-Glutamate (R00734, EC 2.6.1.1, 2.6.1.57, 2.6.1.9). Catalysed by aspartate aminotransferase: aspC (STM474_0984); histidinol-phosphate aminotransferase: hisC (STM474_2158); aromatic-amino-acid transaminase: tyrB (STM474_4442).
  Prephenate => 3-(4-Hydroxyphenyl)pyruvate. Prephenate + NAD+ <=> 3-(4-Hydroxyphenyl)pyruvate + CO2 + NADH + H+ (R01728, EC 1.3.1.12). Catalysed by chorismate mutase / prephenate dehydrogenase: tyrA (STM474_2782).
